One subsystem of Leaf67 (apachecolab/GEM-Generation-Pipeline), a genome-scale metabolic model of an organism or community that the file does not name: 1032 reactions and 340 genes (part 6 of 6).

reaction | equation | compartment | EC | gene rule | PMID
Murein L,D-carboxypeptidase (murein5px3p) (periplasm) | H_2O + Two disacharide linked murein units, pentapeptide corsslinked tripeptide (A2pm->A2pm) (middle of chain) => D-Alanyl-D-alanine + Two disacharide linked murein units, tripeptide crosslinked tripeptide (A2pm->A2pm) (middle of chain) | periplasm | 3.4.17.13 | WP_082438706.1 | -
Murein L,D-endopeptidase (murein3px3p) (periplasm) | H_2O + Two disacharide linked murein units, tripeptide crosslinked tripeptide (A2pm->A2pm) (middle of chain) => Two linked disacharide tripeptide murein units (uncrosslinked, middle of chain) | periplasm | - | WP_055998978.1 or WP_055999972.1 or WP_056003545.1 or WP_082449240.1 or WP_082449695.1 or WP_082449847.1 | -
Murein L,D-endopeptidase (murein5px3p) (periplasm) | H_2O + Two disacharide linked murein units, pentapeptide corsslinked tripeptide (A2pm->A2pm) (middle of chain) => Two linked disacharide pentapeptide and tripeptide murein units (uncrosslinked, middle of chain) | periplasm | - | WP_055998978.1 or WP_055999972.1 or WP_056003545.1 or WP_082449240.1 or WP_082449695.1 or WP_082449847.1 | -
Murein D,D-carboxypeptidase (murein5p3p) (periplasm) | H_2O + Two linked disacharide pentapeptide and tripeptide murein units (uncrosslinked, middle of chain) => D-Alanine + Two linked disacharide tetrapeptide and tripeptide murein units (uncrosslinked, middle of chain) | periplasm | 3.4.16.4 | WP_055998078.1 or WP_056002657.1 or WP_056003846.1 or WP_082449636.1 | -
Murein D,D-carboxypeptidase (murein5p5p) (periplasm) | H_2O + Two linked disacharide pentapeptide murein units (uncrosslinked, middle of chain) => D-Alanine + Two linked disacharide pentapeptide and tetrapeptide murein units (uncrosslinked, middle of chain) | periplasm | 3.4.16.4 | WP_055998078.1 or WP_056002657.1 or WP_056003846.1 or WP_082449636.1 | -
Murein L,D-carboxypeptidase (murein5p5p) (periplasm) | H_2O + Two linked disacharide pentapeptide murein units (uncrosslinked, middle of chain) => D-Alanyl-D-alanine + Two linked disacharide pentapeptide and tripeptide murein units (uncrosslinked, middle of chain) | periplasm | 3.4.17.13 | WP_082438706.1 | -
Murein polymerizing transglycosylase 2 (three linked units) | Two linked disacharide pentapeptide murein units (uncrosslinked, middle of chain) [periplasm] + Undecaprenyl-diphospho-N-acetylmuramoyl-(N-acetylglucosamine)-L-ala-D-glu-meso-2,6-diaminopimeloyl-D-ala-D-ala [cytosol] => H+ [cytosol] + Three linked disacharide pentapeptide murein units (uncrosslinked, middle of chain) [periplasm] + Undecaprenyl diphosphate [cytosol] | several | - | WP_055998913.1 or WP_056001938.1 or (WP_055998913.1 and WP_056001938.1) or (WP_056001938.1 and WP_056003888.1) or (WP_056001938.1 and WP_156357915.1) or (WP_055998913.1 and WP_056001938.1 and WP_156357915.1) or (WP_056001938.1 and WP_056003888.1 and WP_082449287.1) or (WP_056001938.1 and WP_082449287.1 and WP_156357915.1) | -
Murein crosslinking transpeptidase 1A:(A2pm->D-ala) (periplasm) | Three linked disacharide pentapeptide murein units (uncrosslinked, middle of chain) => 2 D-Alanine + Three disacharide linked murein units (pentapeptide crosslinked tetrapeptide (A2pm->D-ala) tetrapeptide corsslinked tetrapeptide (A2pm->D-ala)) (middle of chain) | periplasm | - | WP_055998913.1 or WP_055999661.1 or WP_056003885.1 | -
Murein D,D-carboxypeptidase (murein5px4px4p) (periplasm) | H_2O + Three disacharide linked murein units (pentapeptide crosslinked tetrapeptide (A2pm->D-ala) tetrapeptide corsslinked tetrapeptide (A2pm->D-ala)) (middle of chain) => D-Alanine + Three disacharide linked murein units (tetrapeptide crosslinked tetrapeptide (A2pm->D-ala) & tetrapeptide corsslinked tetrapeptide (A2pm->D-ala)) (middle of chain) | periplasm | 3.4.16.4 | WP_055998078.1 or WP_056002657.1 or WP_056003846.1 or WP_082449636.1 | -
Murein D,D-endopeptidase (murein4px4px4p) (periplasm) | H_2O + Three disacharide linked murein units (tetrapeptide crosslinked tetrapeptide (A2pm->D-ala) & tetrapeptide corsslinked tetrapeptide (A2pm->D-ala)) (middle of chain) => Three disacharide linked murein units (tetrapeptide crosslinked tetrapeptide (A2pm->D-ala), one uncrosslinked tetrapaptide) (middle of chain) | periplasm | - | WP_055999218.1 or WP_056002657.1 or WP_082449636.1 | -
Murein lytic transglycosylase (murein4px4p4p) (periplasm) | Three disacharide linked murein units (tetrapeptide crosslinked tetrapeptide (A2pm->D-ala), one uncrosslinked tetrapaptide) (middle of chain) => N-Acetyl-D-glucosamine(anhydrous)N-Acetylmuramyl-tetrapeptide + Two disacharide linked murein units, tetrapeptide corsslinked tetrapeptide (A2pm->D-ala) (middle of chain) | periplasm | - | WP_055994989.1 or WP_056001933.1 or WP_056003852.1 or WP_156361419.1 or WP_235531754.1 | -
Methanesulfonate transport via diffusion (extracellular to periplasm) | Methanesulfonate [extracellular space] <=> Methanesulfonate [periplasm] | several | - | WP_056002334.1 | -
Nicotinic acid 6 Hydroxylase | Nicotinate + 0.5 O_2 => 6-Hydroxynicotinate | cytosol | - | WP_056000113.1 and WP_056003570.1 | -
6 hydroxynicotinic acid monooxygenase | 6-Hydroxynicotinate + 2 H+ + Nicotinamide adenine dinucleotide - reduced + O_2 => CO_2 + 2,5-Dihydroxypyridine + H_2O + Nicotinamide adenine dinucleotide | cytosol | 1.14.13.114 | WP_082449637.1 | -
2 5 dihydroxypyridine dioxygenase | 2,5-Dihydroxypyridine + O_2 => H+ + N-Formyl maleamic acid | cytosol | 1.13.11.9 | - | -
NADHX dehydratase | ADP + Adenosine 5'-(3-{5-[(2S)-5-carbamoyl-2-hydroxy-3,4-dihydropyridin-1-yl]-5-deoxy-?-D-ribofuranosyl} dihydrogen diphosphate) => AMP + H+ + Nicotinamide adenine dinucleotide - reduced + Phosphate | cytosol | - | WP_055999523.1 | -
NAD transhydrogenase | Nicotinamide adenine dinucleotide + Nicotinamide adenine dinucleotide phosphate - reduced => Nicotinamide adenine dinucleotide - reduced + Nicotinamide adenine dinucleotide phosphate | cytosol | 1.6.1.1, 1.6.1.2, 1.6.1.3 | WP_056000264.1 or (WP_056000261.1 and WP_056000274.1) | -
Sodium proton antiporter (H:NA is 2) (periplasm) | 2 H+ [periplasm] + Sodium [cytosol] => 2 H+ [cytosol] + Sodium [periplasm] | several | - | WP_235531731.1 | -
Ammomnium proton dissociation | H+ + Ammonia <=> Ammonium | cytosol | - | none (spontaneous) | -
Nitrite transport via diffusion (extracellular to periplasm) | Nitrite [extracellular space] <=> Nitrite [periplasm] | several | - | WP_056002334.1 | -
Nitrate transport via diffusion (extracellular to periplasm) | Nitrate [extracellular space] <=> Nitrate [periplasm] | several | - | WP_056002334.1 | -
Nonanoate transport via diffusion  extracellular to periplasm | Nonanoate [extracellular space] => Nonanoate [periplasm] | several | - | - | -
Fatty acid  CoA ligase  nonanoic acid transport via vectoral Co A coupling | ATP [cytosol] + Coenzyme A [cytosol] + H+ [periplasm] + Nonanoate [periplasm] => AMP [cytosol] + H+ [cytosol] + Nonanoyl CoA [cytosol] + Diphosphate [cytosol] | several | - | - | -
OGDE1 | 2 Oxoadipate + H+ + Lipoamide => S-Glutaryldihydrolipoamide + CO_2 | cytosol | - | WP_082449786.1 | -
OPET decarboxylase | 5-Carboxy-2-oxohept-3-enedioate + H+ => 2-Hydroxyhepta-2-4-dienedioate + CO_2 | cytosol | - | WP_056003935.1 | -
5 carboxy 2 oxohept 3 enedioate decarboxylation | 5-Carboxy-2-oxohept-3-enedioate + H+ => 2-Hydroxyhepta-2-4-dienedioate + CO_2 | cytosol | - | WP_056003935.1 | -
PC2DHG | Dihydrosirohydrochlorin + Nicotinamide adenine dinucleotide phosphate => H+ + Nicotinamide adenine dinucleotide phosphate - reduced + Sirohydrochlorin | cytosol | - | WP_055995441.1 | -
Phenylethanol transport difusion | Phenylethyl alcohol [extracellular space] <=> Phenylethyl alcohol [periplasm] | several | - | - | -
Phenethylamine transport via diffusion (extracellular to periplasm) | Phenethylamine [extracellular space] <=> Phenethylamine [periplasm] | several | - | - | -
1  Phenyldecanoic acid transport via diffusion  extracellular to periplasm | 10 Phenyldecanoic acid [extracellular space] => 10 Phenyldecanoic acid [periplasm] | several | - | - | -
Fatty acid  CoA ligase  Phenyl decanoate transport via vectoral Co A coupling | ATP [cytosol] + Coenzyme A [cytosol] + H+ [periplasm] + 10 Phenyldecanoic acid [periplasm] => AMP [cytosol] + H+ [cytosol] + Phenyl Decanoyl CoA Phe C100CoA [cytosol] + Diphosphate [cytosol] | several | - | - | -
Acyl CoA dehydrogenase  Phenyldecanoyl CoA | Flavin adenine dinucleotide oxidized + 2 H+ + Phenyl Decanoyl CoA Phe C100CoA <=> Flavin adenine dinucleotide reduced + Phenyl deca 2 enoyl CoA | cytosol | - | WP_056004063.1 | -
Heme ton dependend transport system  extracellular to periplasm | H+ [periplasm] + Protoheme [extracellular space] => H+ [cytosol] + Protoheme [periplasm] | several | - | WP_055996157.1 and WP_055996160.1 and WP_056002878.1 | -
9 Phenylnonanoic acid transport via diffusion  extracellular to periplasm | 9 Phenylnonanoic acid [extracellular space] => 9 Phenylnonanoic acid [periplasm] | several | - | - | -
Fatty acid  CoA ligase  Phenyl nonanoate transport via vectoral Co A coupling | ATP [cytosol] + Coenzyme A [cytosol] + H+ [periplasm] + 9 Phenylnonanoic acid [periplasm] => AMP [cytosol] + H+ [cytosol] + Phenyl nonanoyl CoA Phe C90CoA [cytosol] + Diphosphate [cytosol] | several | - | - | -
Acyl CoA dehydrogenase  Phenylnonanoyl CoA | Flavin adenine dinucleotide oxidized + 2 H+ + Phenyl nonanoyl CoA Phe C90CoA <=> Flavin adenine dinucleotide reduced + Phenyl nona 2 enoyl CoA | cytosol | - | WP_056004063.1 | -
Phenylalanine racemase | L-Phenylalanine <=> 2 H+ + D-phenylalanine | cytosol | - | - | -
Phosphate reversible transport via symport (periplasm) | H+ [periplasm] + Phosphate [periplasm] => H+ [cytosol] + Phosphate [cytosol] | several | - | WP_162235094.1 | -
Phosphate transport via diffusion (extracellular to periplasm) | Phosphate [extracellular space] <=> Phosphate [periplasm] | several | - | WP_055998175.1 or WP_056002334.1 | -
Polyphosphate kinase | ATP + Phosphate => ADP + Diphosphate | cytosol | - | WP_056003777.1 | -
Polyphosphate kinase | ATP + Diphosphate => ADP + Inorganic triphosphate | cytosol | - | WP_056003777.1 | -
L-Prolinylglycine transport via diffusion (extracellular to periplasm) | L-Prolinylglycine [extracellular space] <=> L-Prolinylglycine [periplasm] | several | - | - | -
L-proline transport via diffusion (extracellular to periplasm) | L-Proline [extracellular space] <=> L-Proline [periplasm] | several | - | - | -
L-proline reversible transport via proton symport (periplasm) | H+ [periplasm] + L-Proline [periplasm] => H+ [cytosol] + L-Proline [cytosol] | several | - | WP_056003254.1 | -
Pentanoate transport via diffusion (extracellular to periplasm) | Pentanoate [extracellular space] <=> Pentanoate [periplasm] | several | - | WP_056002334.1 | -
Fatty-acid--CoA ligase (pentanoate / valerate transport via vectoral Co-A coupling) | ATP [cytosol] + Coenzyme A [cytosol] + H+ [periplasm] + Pentanoate [periplasm] => AMP [cytosol] + H+ [cytosol] + Diphosphate [cytosol] + Pentanoyl-CoA [cytosol] | several | - | WP_055994442.1 | -
6E  Octadec 6 enoic acid transport via facilitated irreversible diffusion  extracellular to periplasm | Petroselaidic acid [extracellular space] => Petroselaidic acid [periplasm] | several | - | - | -
Fatty acid CoA ligase  petroselenic acid transport via vectoral Co A coupling | ATP [cytosol] + Coenzyme A [cytosol] + H+ [periplasm] + Petroselaidic acid [periplasm] => AMP [cytosol] + H+ [cytosol] + Diphosphate [cytosol] + Petroselenic coenzyme A [cytosol] | several | - | - | -
Acyl CoA dehydrogenase  petroselenyl CoA | Flavin adenine dinucleotide oxidized + 2 H+ + Petroselenic coenzyme A <=> Flavin adenine dinucleotide reduced + Trans cis octadeca 2 6 dienoyl CoA | cytosol | - | - | -
PY5CCR | L 1 Pyrroline 3 hydroxy 5 carboxylate + 2 H+ + Nicotinamide adenine dinucleotide - reduced => Trans 4 Hydroxy L proline + Nicotinamide adenine dinucleotide | cytosol | - | WP_055995282.1 | -
PY5CCR2 | L 1 Pyrroline 3 hydroxy 5 carboxylate + 2 H+ + Nicotinamide adenine dinucleotide phosphate - reduced => Trans 4 Hydroxy L proline + Nicotinamide adenine dinucleotide phosphate | cytosol | - | WP_055995282.1 | -
Pyridoxine:NADP+ 4-oxidoreductase | H+ + Nicotinamide adenine dinucleotide phosphate - reduced + Pyridoxal => Nicotinamide adenine dinucleotide phosphate + Pyridoxine | cytosol | 1.1.1.65 | - | -
Pyruvate transport via diffusion (extracellular to periplasm) | Pyruvate [extracellular space] <=> Pyruvate [periplasm] | several | - | WP_056002334.1 | -
Pyruvate transport via sodium symport | Sodium [periplasm] + Pyruvate [periplasm] => Sodium [cytosol] + Pyruvate [cytosol] | several | - | - | -
Quinol monooxygenase (Ubiquinol-8) | 2 O_2 + Ubiquinol-8 => 2 H+ + 2 Superoxide anion + Ubiquinone-8 | cytosol | - | - | -
Quinate transport via diffusion (extracellular to periplasm) | Quinate [extracellular space] <=> Quinate [periplasm] | several | - | WP_056002650.1 | -
Quinate transport (periplasm) | Quinate [periplasm] <=> Quinate [cytosol] | several | - | - | -
Quinateproton symport transport | H+ [periplasm] + Quinate [periplasm] => H+ [cytosol] + Quinate [cytosol] | several | - | WP_056003254.1 | -
R 3 Hydroxy acid transport diffusion C101  extracellular to periplasm | 3 Hydroxy 4Z decenic acid [periplasm] <=> 3 Hydroxy 4Z decenic acid [extracellular space] | several | - | - | -
L-Rhamnose transport (transport mechanism unknown - evidence from biolog data) | L-Rhamnose [extracellular space] <=> L-Rhamnose [cytosol] | several | - | - | -
L-rhamnose transport via proton symport | H+ [extracellular space] + L-Rhamnose [extracellular space] => H+ [cytosol] + L-Rhamnose [cytosol] | several | - | WP_055997514.1 | -
Salmochelin s2 Fe III import | H+ [periplasm] + Salmochelin-S2-Fe-III [extracellular space] => H+ [cytosol] + Salmochelin-S2-Fe-III [periplasm] | several | - | WP_055998016.1 | -
Salmochelin SX via diffusion extracellular to periplasm | Salmochelin-SX [extracellular space] <=> Salmochelin-SX [periplasm] | several | - | - | -
Selenocysteine lyase (nadph) | Nicotinamide adenine dinucleotide phosphate - reduced + Selenocysteine => L-Alanine + Nicotinamide adenine dinucleotide phosphate + Selenide | cytosol | - | WP_056004551.1 | -
Selenate transport via diffusion (extracellular to periplasm) | Selenate [extracellular space] <=> Selenate [periplasm] | several | - | - | -
Siroheme ton dependend transport system  extracellular to periplasm | H+ [periplasm] + Siroheme [extracellular space] => H+ [cytosol] + Siroheme [periplasm] | several | - | WP_055996157.1 and WP_055996160.1 and WP_056002878.1 | -
SKMt2 | H+ [extracellular space] + Shikimate [extracellular space] => H+ [cytosol] + Shikimate [cytosol] | several | - | WP_082449715.1 | -
Sulfite transport via diffusion (extracellular to periplasm) | Sulfite [extracellular space] <=> Sulfite [periplasm] | several | - | WP_056002334.1 | -
Spermidine transport in via proton antiport | H+ [extracellular space] + Spermidine [cytosol] => H+ [cytosol] + Spermidine [extracellular space] | several | - | WP_056001304.1 | -
Spermidine transport out via proton antiport (periplasm) | H+ [periplasm] + Spermidine [cytosol] => H+ [cytosol] + Spermidine [periplasm] | several | - | WP_055995762.1 | -
Sucrose transport transport via diffusion (extracellular to periplasm) | Sucrose [extracellular space] <=> Sucrose [periplasm] | several | - | - | -
Sucrose transport via PEP:Pyr  (periplasm) | Phosphoenolpyruvate [cytosol] + Sucrose [periplasm] => Pyruvate [cytosol] + Sucrose 6-phosphate [cytosol] | several | - | WP_056000078.1 and WP_056000966.1 | -
Thymidine transport in via proton symport | H+ [extracellular space] + Thymidine [extracellular space] => H+ [cytosol] + Thymidine [cytosol] | several | - | WP_055996599.1 | -
Thymidine transport in via proton symport (periplasm) | H+ [periplasm] + Thymidine [periplasm] => H+ [cytosol] + Thymidine [cytosol] | several | - | WP_235530465.1 | -
L-allo-Threonine Aldolase | L-Allo-threonine => Acetaldehyde + Glycine | cytosol | - | WP_055996639.1 or WP_056002231.1 | -
Trehalose transport via diffusion (extracellular to periplasm) | Trehalose [extracellular space] <=> Trehalose [periplasm] | several | - | - | -
Thiosulfate transport via diffusion (extracellular to periplasm) | Thiosulfate [extracellular space] <=> Thiosulfate [periplasm] | several | - | WP_056002334.1 | -
UDP-N-acetylglucosamine diphosphorylase | N-Acetyl-D-glucosamine 1-phosphate + H+ + UTP => Diphosphate + UDP-N-acetyl-D-glucosamine | cytosol | - | WP_056002968.1 | -
UDP-N-acetylglucosamine 4-epimerase | UDP-N-acetyl-D-glucosamine <=> UDP-N-acetyl-D-galactosamine | cytosol | 5.1.3.2, 5.1.3.7 | - | -
Undecaprenyl phosphate transport (external to cytoplasm) | Undecaprenyl phosphate [extracellular space] => Undecaprenyl phosphate [cytosol] | several | - | - | -
Uric acid transporter | H+ [periplasm] + Urate [periplasm] => H+ [cytosol] + Urate [cytosol] | several | - | WP_200910813.1 | -
Uracil transport in via proton symport (periplasm) | H+ [periplasm] + Uracil [periplasm] => H+ [cytosol] + Uracil [cytosol] | several | - | WP_200910813.1 | -
Uridine transport via diffusion (extracellular to periplasm) | Uridine [extracellular space] <=> Uridine [periplasm] | several | - | - | -
Uridine transport in via proton symport (periplasm) | H+ [periplasm] + Uridine [periplasm] => H+ [cytosol] + Uridine [cytosol] | several | - | WP_235530465.1 | -
Xanthine transport in via proton symport (periplasm) | H+ [periplasm] + Xanthine [periplasm] => H+ [cytosol] + Xanthine [cytosol] | several | - | WP_200910813.1 | -
Xanthosine transport via diffusion (extracellular to periplasm) | Xanthosine [extracellular space] <=> Xanthosine [periplasm] | several | - | - | -
Xanthosine transport via proton symport (periplasm) | H+ [periplasm] + Xanthosine [periplasm] => H+ [cytosol] + Xanthosine [cytosol] | several | - | WP_235530465.1 | -
Xylanase (endo-acting) (extracellular) | H_2O + Xylan 8 => 2 Xylan | extracellular space | - | WP_055994738.1 | -
D-xylose transport in via proton symport | H+ [extracellular space] + D-Xylose [extracellular space] => H+ [cytosol] + D-Xylose [cytosol] | several | - | WP_200910869.1 | -
D-xylose transport in via proton symport (periplasm) | H+ [periplasm] + D-Xylose [periplasm] => H+ [cytosol] + D-Xylose [cytosol] | several | - | WP_200910869.1 | -
Isoleucine biosynthesi step i | 2-Oxobutanoate + Hydroxy ethyl Thiamin diphosphate => (S)-2-Aceto-2-hydroxybutanoate + Thiamine diphosphate | cytosol | - | WP_055994664.1 or WP_055996557.1 | -
D-gluconate transport via diffusion (extracellular to periplasm) | D-Gluconate [extracellular space] <=> D-Gluconate [periplasm] | several | - | - | -
Gluconate 2 dehydrogenase  periplasm | D-Gluconate [periplasm] + Ubiquinone-8 [cytosol] <=> 2-Dehydro-D-gluconate [periplasm] + Ubiquinol-8 [cytosol] | several | - | WP_055995462.1 | -
2 ketogluconate transporter | 2-Dehydro-D-gluconate [periplasm] + H+ [periplasm] => 2-Dehydro-D-gluconate [cytosol] + H+ [cytosol] | several | - | - | -
2-dehydro-D-gluconate reductase (NADH) | 2-Dehydro-D-gluconate + H+ + Nicotinamide adenine dinucleotide - reduced => D-Gluconate + Nicotinamide adenine dinucleotide | cytosol | - | WP_055998301.1 | -
D-gluconate transport via proton symport, reversible (periplasm) | D-Gluconate [periplasm] + H+ [periplasm] => D-Gluconate [cytosol] + H+ [cytosol] | several | - | WP_056004262.1 | -
4 hydroxybenzoate NADPHoxygen oxidoreductase  3 hydroxylating | 4-Hydroxybenzoate + H+ + Nicotinamide adenine dinucleotide phosphate - reduced + O_2 => 3,4-Dihydroxybenzoate + H_2O + Nicotinamide adenine dinucleotide phosphate | cytosol | 1.14.13.2, 1.14.13.33 | WP_056001360.1 | -
4-hydroxybenzoate transport out via antiporter | 4-Hydroxybenzoate [cytosol] + H+ [periplasm] => 4-Hydroxybenzoate [periplasm] + H+ [cytosol] | several | - | WP_055998199.1 | -
UHBZ1t LPAREN pp RPAREN | 4-Hydroxybenzoate [periplasm] + H+ [periplasm] => 4-Hydroxybenzoate [cytosol] + H+ [cytosol] | several | - | WP_056001304.1 | -
Ampicilin  transport out via proton antiport TtgABC system  cytoplasmexternal | Ampicillin [cytosol] + H+ [periplasm] => Ampicillin [extracellular space] + H+ [cytosol] | several | - | (WP_056001485.1 and WP_200910899.1) or (WP_055996257.1 and WP_056003486.1 and WP_082449382.1) | -
Ampicilin transport  extracellular | Ampicillin [extracellular space] <=> Ampicillin [periplasm] | several | - | - | -
Ampicilin  transport out via proton antiport TtgABC system  periplasmexternal | Ampicillin [periplasm] + H+ [periplasm] => Ampicillin [extracellular space] + H+ [cytosol] | several | - | (WP_056001485.1 and WP_200910899.1) or (WP_055996257.1 and WP_056003486.1 and WP_082449382.1) | -
Ampicilin transport  periplasm | Ampicillin [periplasm] => Ampicillin [cytosol] | several | - | - | -
Cadmium (Cd+2) transport out via proton antiport (periplasm) | Cadmium [cytosol] + H+ [periplasm] => Cadmium [periplasm] + H+ [cytosol] | several | - | WP_055999087.1 | -
Cadmium  Cd2  transport out via proton antiport  periplasmexternal | Cadmium [periplasm] + H+ [periplasm] => Cadmium [extracellular space] + H+ [cytosol] | several | - | WP_055996515.1 and WP_055996518.1 and WP_055996521.1 | -
Cadmium (Cd+2) transport via diffusion (extracellular to periplasm) | Cadmium [extracellular space] <=> Cadmium [periplasm] | several | - | WP_056002334.1 | -
Cadmium (+2) transport in via permease (no H+) | Cadmium [periplasm] => Cadmium [cytosol] | several | - | - | -
Cadmium  Cd2  transport out via proton antiport  cytosolexternal | Cadmium [cytosol] + H+ [periplasm] => Cadmium [extracellular space] + H+ [cytosol] | several | - | WP_055996515.1 and WP_055996518.1 and WP_055996521.1 | -
Chloramphenicol extrusion | Chloramphenicol [cytosol] + H+ [periplasm] => Chloramphenicol [extracellular space] + H+ [cytosol] | several | - | (WP_056001485.1 and WP_200910899.1) or (WP_055996257.1 and WP_056003486.1 and WP_082449382.1) | -
Chloramphenicol transport via diffusion (extracellular to periplasm) | Chloramphenicol [extracellular space] <=> Chloramphenicol [periplasm] | several | - | - | -
Chloramphenicol transport via diffusion  periplasm to cytosol | Chloramphenicol [periplasm] => Chloramphenicol [cytosol] | several | - | - | -
Chloramphenicol transport via TolC system | Chloramphenicol [periplasm] + H+ [periplasm] => Chloramphenicol [extracellular space] + H+ [cytosol] | several | - | (WP_056001485.1 and WP_200910899.1) or (WP_055996257.1 and WP_056003486.1 and WP_082449382.1) or (WP_055996257.1 and WP_056004145.1 and WP_082449382.1) | -
D-carnitine outward transport (H+ antiport) | D-Carnitine [periplasm] + H+ [periplasm] => D-Carnitine [cytosol] + H+ [cytosol] | several | - | WP_056003254.1 | -
L-carnitine/D-carnitine antiporter (periplasm) | D-Carnitine [cytosol] + L-Carnitine [periplasm] => D-Carnitine [periplasm] + L-Carnitine [cytosol] | several | - | - | -
Ubiquinol   cytochrome c reductase | 2 Ferricytochrome c C42H52FeN8O6S2 [cytosol] + 2 H+ [cytosol] + Ubiquinol-8 [cytosol] => 2 Ferrocytochrome c C42H53FeN8O6S2 [cytosol] + 2 H+ [periplasm] + Ubiquinone-8 [cytosol] | several | - | WP_056003118.1 | -
Cytochrome c oxidase aa3  2 protons1 electron    periplasm | 2 Ferrocytochrome c C42H53FeN8O6S2 [cytosol] + 2 H+ [cytosol] + 0.5 O_2 [cytosol] => 2 Ferricytochrome c C42H52FeN8O6S2 [cytosol] + H_2O [cytosol] + 2 H+ [periplasm] | several | - | WP_055996667.1 | -
N N bis 3 5 dinitrotolyl  amine extrusion pump | N N bis 3 5 dinitrotolyl amine [cytosol] + H+ [periplasm] => N N bis 3 5 dinitrotolyl amine [extracellular space] + H+ [cytosol] | several | - | WP_055998075.1 and WP_056001123.1 | -
Doxorubicin transport via diffusion (extracellular to periplasm) | Doxorubicin [extracellular space] <=> Doxorubicin [periplasm] | several | - | - | -
Doxorubicin transport via TolC system | Doxorubicin [periplasm] + H+ [periplasm] => Doxorubicin [extracellular space] + H+ [cytosol] | several | - | WP_055996257.1 and WP_056004145.1 and WP_082449382.1 | -
Fusidic acid transport via diffusion (extracellular to periplasm) | Fusidic acid [extracellular space] <=> Fusidic acid [periplasm] | several | - | - | -
Fusidic acid transport via TolC system | Fusidic acid [periplasm] + H+ [periplasm] => Fusidic acid [extracellular space] + H+ [cytosol] | several | - | WP_055996257.1 and WP_056004145.1 and WP_082449382.1 | -
1,4-alpha-glucan branching enzyme (glycogen -> bglycogen) | Glycogen C6H10O5 => Branching glycogen | cytosol | 2.4.1.18 | WP_056003962.1 | -
Glycogen debranching enzyme (bglycogen -> glycogen) | Branching glycogen => Glycogen C6H10O5 | cytosol | 2.4.1.18 | WP_056003972.1 | -
Guanosine transport in via proton symport (periplasm) | Guanosine [periplasm] + H+ [periplasm] => Guanosine [cytosol] + H+ [cytosol] | several | - | WP_235530465.1 | -
Guanosine transport out via proton antiport (periplasm) | Guanosine [cytosol] + H+ [periplasm] => Guanosine [periplasm] + H+ [cytosol] | several | - | WP_056003579.1 | -
Mercury (Hg+2) transport out via proton antiport (periplasm) | H+ [periplasm] + Mercury charged 2 [cytosol] => H+ [cytosol] + Mercury charged 2 [periplasm] | several | - | WP_055999087.1 | -
Mercury  Hg2  transport via diffusion  periplasm to cytoplasm | Mercury charged 2 [periplasm] => Mercury charged 2 [cytosol] | several | - | - | -
HMEDR | 2 H+ + Hmbpp c + Nicotinamide adenine dinucleotide - reduced => H_2O + Isopentenyl diphosphate + Nicotinamide adenine dinucleotide | cytosol | - | WP_056001693.1 | -
N  2 methyl 3 5 dinitrophenyl  4 methyl 3 5 dinitroaniline extrusion pump | N 2 methyl 3 5 dinitrophenyl 4 methyl 3 5 dinitroaniline [cytosol] + H+ [periplasm] => N 2 methyl 3 5 dinitrophenyl 4 methyl 3 5 dinitroaniline [extracellular space] + H+ [cytosol] | several | - | WP_055998075.1 and WP_056001123.1 | -
Melibiose transport in via symport (periplasm) | H+ [periplasm] + Melibiose [periplasm] => H+ [cytosol] + Melibiose [cytosol] | several | - | WP_235519727.1 | -
Melibiose transport in via antiport (periplasm) | H+ [periplasm] + Melibiose [cytosol] => H+ [cytosol] + Melibiose [periplasm] | several | - | WP_235531722.1 | -
L-methionine-S-oxide reductase | L-Methionine Sulfoxide + Reduced thioredoxin => H_2O + L-Methionine + Oxidized thioredoxin | cytosol | 1.8.4.13, 1.8.4.14 | WP_055995584.1 or WP_055995696.1 or WP_055998928.1 or WP_055999099.1 or WP_056000854.1 or WP_056003298.1 or (WP_055995584.1 and WP_055995696.1) or (WP_055995584.1 and WP_056003298.1) or (WP_055995696.1 and WP_055999099.1) | -
L-methionine-R-sulfoxide reductase | L-methionine-R-sulfoxide + Reduced thioredoxin => H_2O + L-Methionine + Oxidized thioredoxin | cytosol | 1.8.4.14 | WP_055995584.1 or WP_055995696.1 or WP_055996214.1 or WP_056000854.1 or WP_056003298.1 or (WP_055995584.1 and WP_055995696.1) or (WP_055995584.1 and WP_056003298.1) or (WP_055995696.1 and WP_055996214.1) | -
L methionine R oxide reductase  trdrd | L methionine R oxide + Reduced thioredoxin => H_2O + L-Methionine + Oxidized thioredoxin | cytosol | - | WP_056000854.1 | -
M xylene  transport out via proton antiport  cytosolexternal | H+ [periplasm] + M-Xylene [cytosol] => H+ [cytosol] + M-Xylene [extracellular space] | several | - | (WP_056001485.1 and WP_200910899.1) or (WP_055996257.1 and WP_056003486.1 and WP_082449382.1) | -
M xylene  outer membrane porin transport | M-Xylene [extracellular space] <=> M-Xylene [periplasm] | several | - | - | -
M xylene transport out via proton antiport  periplasmexternal | H+ [periplasm] + M-Xylene [periplasm] => H+ [cytosol] + M-Xylene [extracellular space] | several | - | (WP_056001485.1 and WP_200910899.1) or (WP_055996257.1 and WP_056003486.1 and WP_082449382.1) | -
Passive diffusion | M-Xylene [periplasm] <=> M-Xylene [cytosol] | several | - | - | -
Novobiocin transport via diffusion (extracellular to periplasm) | Novobiocin [extracellular space] <=> Novobiocin [periplasm] | several | - | none (spontaneous) | -
Novobiocin transport via TolC system | H+ [periplasm] + Novobiocin [periplasm] => H+ [cytosol] + Novobiocin [extracellular space] | several | - | WP_055996257.1 and WP_056004145.1 and WP_082449382.1 | -
P xylene  transport out via proton antiport  cytosolexternal | H+ [periplasm] + P-methyltoluene [cytosol] => H+ [cytosol] + P-methyltoluene [extracellular space] | several | - | (WP_056001485.1 and WP_200910899.1) or (WP_055996257.1 and WP_056003486.1 and WP_082449382.1) | -
P xylene  outer membrane porin transport | P-methyltoluene [extracellular space] <=> P-methyltoluene [periplasm] | several | - | - | -
P xylene transport out via proton antiport  periplasmexternal | H+ [periplasm] + P-methyltoluene [periplasm] => H+ [cytosol] + P-methyltoluene [extracellular space] | several | - | (WP_056001485.1 and WP_200910899.1) or (WP_055996257.1 and WP_056003486.1 and WP_082449382.1) | -
P methyltoluene passive diffusion | P-methyltoluene [periplasm] => P-methyltoluene [cytosol] | several | - | - | -
Ring 1,2-epoxyphenylacetyl-CoA isomerase (oxepin-CoA forming) | Ring 1,2-epoxyphenylacetyl-CoA <=> 2-oxepin-2(3H)-ylideneacetyl-CoA | cytosol | - | WP_055999455.1 | -
2 4 6 dinitrotoluene meisenheimer dihydrideTNT derived hydroxylamines condensation | 4 Hydroxylamino 2 6 dinitrotoluene + 2 4 6 trinitrotoluene Meisenheimer dihydride complex => N N bis 3 5 dinitrotolyl amine + H_2O + Nitrite | cytosol | - | none (spontaneous) | -
2 4 6 dinitrotoluene meisenheimer dihydrideTNT derived hydroxylamines condensation | 2 Hydroxylamino 4 6 dinitrotoluene + 2 4 6 trinitrotoluene Meisenheimer dihydride complex => N 2 methyl 3 5 dinitrophenyl 4 methyl 3 5 dinitroaniline + H_2O + Nitrite | cytosol | - | none (spontaneous) | -
TNT nitroreductase 4 Hydroxylamino 2 6 dinitrotoluene | H+ + 2 Nicotinamide adenine dinucleotide phosphate - reduced + 2 4 6 Trinitrotoluene => 4 Hydroxylamino 2 6 dinitrotoluene + H_2O + 2 Nicotinamide adenine dinucleotide phosphate | cytosol | - | WP_055998833.1 or WP_200910920.1 | -
TNT nitroreductase 4 Hydroxylamino 2 6 dinitrotoluene | H+ + 2 Nicotinamide adenine dinucleotide - reduced + 2 4 6 Trinitrotoluene => 4 Hydroxylamino 2 6 dinitrotoluene + H_2O + 2 Nicotinamide adenine dinucleotide | cytosol | - | WP_200910920.1 | -
TNT nitroreductase 2 Hydroxylamino 4 6 dinitrotoluene | H+ + 2 Nicotinamide adenine dinucleotide phosphate - reduced + 2 4 6 Trinitrotoluene => 2 Hydroxylamino 4 6 dinitrotoluene + H_2O + 2 Nicotinamide adenine dinucleotide phosphate | cytosol | - | WP_055998833.1 or WP_200910920.1 | -
TNT nitroreductase 2 Hydroxylamino 4 6 dinitrotoluene | H+ + 2 Nicotinamide adenine dinucleotide - reduced + 2 4 6 Trinitrotoluene => 2 Hydroxylamino 4 6 dinitrotoluene + H_2O + 2 Nicotinamide adenine dinucleotide | cytosol | - | WP_200910920.1 | -
TNT nitroreductase Meisenheimer monohydride complex forming | H+ + Nicotinamide adenine dinucleotide phosphate - reduced + 2 2 4 6 Trinitrotoluene => Nicotinamide adenine dinucleotide phosphate + 2 2 4 6 Trinitrotoluene Meisenheimer monohydride complex | cytosol | - | WP_055998833.1 | -
TNT nitroreductase Meisenheimer dihydride complex forming | H+ + Nicotinamide adenine dinucleotide phosphate - reduced + 2 2 4 6 Trinitrotoluene Meisenheimer monohydride complex => Nicotinamide adenine dinucleotide phosphate + 2 2 4 6 trinitrotoluene Meisenheimer dihydride complex | cytosol | - | WP_055998833.1 | -
2 4 6 trinitrotoluene extrusion pump | H+ [periplasm] + 2 4 6 Trinitrotoluene [cytosol] => H+ [cytosol] + 2 4 6 Trinitrotoluene [extracellular space] | several | - | WP_055998075.1 and WP_056001123.1 | -
Trinitrotoluene transport via diffusion  extracellular to periplasm  irreversible | 2 4 6 Trinitrotoluene [extracellular space] => 2 4 6 Trinitrotoluene [periplasm] | several | - | - | -
Trinitrotoluene transport via diffusion  periplasm to cytosol  irreversible | 2 4 6 Trinitrotoluene [periplasm] => 2 4 6 Trinitrotoluene [cytosol] | several | - | - | -
Toluene transport in via proton symport | H+ [periplasm] + Toluene [periplasm] => H+ [cytosol] + Toluene [cytosol] | several | - | - | -
Toluene  transport out via proton antiport  cytosolexternal | H+ [periplasm] + Toluene [cytosol] => H+ [cytosol] + Toluene [extracellular space] | several | - | (WP_056001485.1 and WP_200910899.1) or (WP_055996257.1 and WP_056003486.1 and WP_082449382.1) | -
Toluene  outer membrane porin transport | Toluene [extracellular space] <=> Toluene [periplasm] | several | - | WP_056002334.1 | -
Toluene transport out via proton antiport  periplasmexternal | H+ [periplasm] + Toluene [periplasm] => H+ [cytosol] + Toluene [extracellular space] | several | - | (WP_056001485.1 and WP_200910899.1) or (WP_055996257.1 and WP_056003486.1 and WP_082449382.1) | -
Toluene  transport out via proton antiport  cytosolperiplasm | H+ [periplasm] + Toluene [cytosol] => H+ [cytosol] + Toluene [periplasm] | several | - | WP_082449784.1 | -
Tetracycline transport | H+ [periplasm] + Tetracycline [periplasm] => H+ [cytosol] + Tetracycline [cytosol] | several | - | - | -
Tetracycline transport via TtgABC  system | H+ [periplasm] + Tetracycline [cytosol] => H+ [cytosol] + Tetracycline [extracellular space] | several | - | (WP_056001485.1 and WP_200910899.1) or (WP_055996257.1 and WP_056003486.1 and WP_082449382.1) | -
Tetracycline transport via diffusion (extracellular to periplasm) | Tetracycline [extracellular space] <=> Tetracycline [periplasm] | several | - | - | -
Tetracycline transport via TolC system | H+ [periplasm] + Tetracycline [periplasm] => H+ [cytosol] + Tetracycline [extracellular space] | several | - | (WP_056001485.1 and WP_200910899.1) or (WP_055996257.1 and WP_056003486.1 and WP_082449382.1) or (WP_055996257.1 and WP_056004145.1 and WP_082449382.1) | -
Tetracycline Efflux  MSF | H+ [periplasm] + Tetracycline [cytosol] => H+ [cytosol] + Tetracycline [periplasm] | several | - | WP_082449784.1 | -

Subsystem: G